NT5007 (franciscozorrilla/melanie_screen_GEMs): Threonine and Lysine Metabolism
Organism: an organism or community that the file does not name
11 reactions and 8 genes.
The model file names no subsystems; reactions are grouped by the subsystem or pathway that their identifiers have in BiGG, VMH, KEGG or MetaCyc, so a group may be only a fragment of its pathway.

1. Aspartate kinase (ASPK), EC 2.7.2.4
   L-Aspartate + ATP <=> 4-Phospho-L-aspartate + ADP  (cytosol)
   Genes: NZ_WBOA01000001_1_473

2. Aspartate-semialdehyde dehydrogenase (ASAD), EC 1.2.1.11
   L-Aspartate 4-semialdehyde + NADP+ + Phosphate <=> 4-Phospho-L-aspartate + H+ + NADPH  (cytosol)
   Genes: NZ_WBOA01000001_1_474

3. L-allo-threonine dehydrogenase (ATHRDHr), EC 1.1.1.381
   L-Allo-threonine + NADP+ <=> L-2-Amino-3-oxobutanoate + H+ + NADPH  (cytosol)
   Genes: NZ_WBOA01000001_1_673

4. Homoserine dehydrogenase (NADPH) (HSDy), EC 1.1.1.3
   L-Homoserine + NADP+ <=> L-Aspartate 4-semialdehyde + H+ + NADPH  (cytosol)
   Genes: NZ_WBOA01000001_1_476

5. Dihydrodipicolinate synthase (DHDPS)
   L-Aspartate 4-semialdehyde + Pyruvate => 2,3-Dihydrodipicolinate + H+ + 2 H2O  (cytosol)

6. Homoserine kinase (HSK), EC 2.7.1.39
   ATP + L-Homoserine => ADP + H+ + O-Phospho-L-homoserine  (cytosol)
   Genes: NZ_WBOA01000001_1_477

7. Threonine synthase (THRS), EC 4.2.3.1
   H2O + O-Phospho-L-homoserine => Phosphate + L-Threonine  (cytosol)
   Genes: NZ_WBOA01000001_1_475

8. Succinyl-diaminopimelate desuccinylase (SDPDS), EC 3.5.1.18
   H2O + N-Succinyl-LL-2,6-diaminoheptanedioate => LL-2,6-Diaminoheptanedioate + Succinate  (cytosol)
   Genes: NZ_WBOA01000001_1_124 or NZ_WBOA01000005_1_10

9. Diaminopimelate epimerase (DAPE), EC 5.1.1.7
   LL-2,6-Diaminoheptanedioate <=> Meso-2,6-Diaminoheptanedioate  (cytosol)

10. Succinyldiaminopimelate transaminase (SDPTA), EC 2.6.1.17
   2-Oxoglutarate + N-Succinyl-LL-2,6-diaminoheptanedioate <=> L-Glutamate + N-Succinyl-2-L-amino-6-oxoheptanedioate  (cytosol)

11. Tetrahydrodipicolinate succinylase (THDPS), EC 2.3.1.117
   H2O + Succinyl-CoA + 2,3,4,5-Tetrahydrodipicolinate => CoA + N-Succinyl-2-L-amino-6-oxoheptanedioate  (cytosol)

Genes: NZ_WBOA01000001_1_474, NZ_WBOA01000001_1_473, NZ_WBOA01000001_1_673, NZ_WBOA01000001_1_476, NZ_WBOA01000001_1_477, NZ_WBOA01000001_1_124, NZ_WBOA01000005_1_10, NZ_WBOA01000001_1_475